# Cardiolipin Biosynthesis CL(18:1(9Z)/18:2(9Z,12Z)/18:2(9Z,12Z)/18:2(9Z,12Z)) (SMP0094577, PW095598)

Organism: Rattus norvegicus
Category: Metabolite Pathway / Metabolic

## Summary
Cardiolipin (CL) is an important component of the inner mitochondrial membrane where it constitutes about 20% of the total lipid composition. It is essential for the optimal function of numerous enzymes that are involved in mitochondrial energy metabolism (Wikipedia). Cardiolipin biosynthesis occurs mainly in the mitochondria, but there also exists an alternative synthesis route for CDP-diacylglycerol that takes place in the endoplasmic reticulum. This second route may supplement this pathway. All membrane-localized enzymes are coloured dark green in the image. First, dihydroxyacetone phosphate (or glycerone phosphate) from glycolysis is used by the cytosolic enzyme glycerol-3-phosphate dehydrogenase [NAD(+)] to synthesize sn-glycerol 3-phosphate. Second, the mitochondrial outer membrane enzyme glycerol-3-phosphate acyltransferase esterifies an acyl-group to the sn-1 position of sn-glycerol 3-phosphate to form 1-acyl-sn-glycerol 3-phosphate (lysophosphatidic acid or LPA). Third, the enzyme 1-acyl-sn-glycerol-3-phosphate acyltransferase converts LPA into phosphatidic acid (PA or 1,2-diacyl-sn-glycerol 3-phosphate) by esterifying an acyl-group to the sn-2 position of the glycerol backbone. PA is then transferred to the inner mitochondrial membrane to continue cardiolipin synthesis. Fourth, magnesium-dependent phosphatidate cytidylyltransferase catalyzes the conversion of PA into CDP-diacylglycerol. Fifth, CDP-diacylglycerol--glycerol-3-phosphate 3-phosphatidyltransferase synthesizes phosphatidylglycerophosphate (PGP). Sixth, phosphatidylglycerophosphatase and protein-tyrosine phosphatase dephosphorylates PGP to form phosphatidylglycerol (PG). Last, cardiolipin synthase catalyzes the synthesis of cardiolipin by transferring a phosphatidyl group from a second CDP-diacylglycerol to PG. It requires a divalent metal cation cofactor.

## Proteins
Phosphatidate cytidylyltransferase (Cds2, G3V8W2); Phosphatidylglycerophosphatase and protein-tyrosine phosphatase 1 (Ptpmt1, G3V7B6); CDP-diacylglycerol--glycerol-3-phosphate 3-phosphatidyltransferase (Pgs1, D4A5W8); Cardiolipin synthase (CMP-forming) (Crls1, Q5U2V5); Glycerol-3-phosphate dehydrogenase [NAD(+)] (Gpd1l, D3ZAP9); Glycerol-3-phosphate acyltransferase 2, mitochondrial (Gpat2, D3ZI76); 1-acylglycerol-3-phosphate O-acyltransferase 1

## Metabolites
CDP-DG(18:1(9Z)/18:2(9Z,12Z)); CDP-DG(18:2(9Z,12Z)/18:2(9Z,12Z)); CL(18:1(9Z)/18:2(9Z,12Z)/18:2(9Z,12Z)/18:2(9Z,12Z)); Coenzyme A; Cytidine monophosphate; Cytidine triphosphate; Dihydroxyacetone phosphate; Glycerol 3-phosphate; Hydrogen Ion; LPA(18:1(9Z)/0:0); Linoleoyl-CoA; NAD; NADH; Oleoyl-CoA; PA(18:1(9Z)/18:2(9Z,12Z)); PG(18:1(9Z)/18:2(9Z,12Z)); PGP(18:1(9Z)/18:2(9Z,12Z)); Phosphate; Pyrophosphate; Water

## Reactions
1. NADH + Dihydroxyacetone phosphate + Hydrogen Ion => NAD + Glycerol 3-phosphate; catalysed by Glycerol-3-phosphate dehydrogenase [NAD(+)], cytoplasmic (Gpd1l)
2. Oleoyl-CoA + Glycerol 3-phosphate => Coenzyme A + LPA(18:1(9Z)/0:0); catalysed by Glycerol-3-phosphate acyltransferase 2, mitochondrial (Gpat2)
3. Linoleoyl-CoA + LPA(18:1(9Z)/0:0) => Coenzyme A + PA(18:1(9Z)/18:2(9Z,12Z)); catalysed by 1-acylglycerol-3-phosphate O-acyltransferase 1
4. Transport: PA(18:1(9Z)/18:2(9Z,12Z)) [Mitochondrial Outer Membrane] => PA(18:1(9Z)/18:2(9Z,12Z)) [Mitochondrial Inner Membrane]
5. Cytidine triphosphate + PA(18:1(9Z)/18:2(9Z,12Z)) => CDP-DG(18:1(9Z)/18:2(9Z,12Z)) + Pyrophosphate; catalysed by Phosphatidate cytidylyltransferase (Cds2); EC 2.7.7.41
6. CDP-DG(18:1(9Z)/18:2(9Z,12Z)) + Glycerol 3-phosphate => Cytidine monophosphate + PGP(18:1(9Z)/18:2(9Z,12Z)); catalysed by CDP-diacylglycerol--glycerol-3-phosphate 3-phosphatidyltransferase (Pgs1); EC 2.7.8.5
7. Water + PGP(18:1(9Z)/18:2(9Z,12Z)) => PG(18:1(9Z)/18:2(9Z,12Z)) + Phosphate; catalysed by Phosphatidylglycerophosphatase and protein-tyrosine phosphatase 1 (Ptpmt1)
8. PG(18:1(9Z)/18:2(9Z,12Z)) + CDP-DG(18:2(9Z,12Z)/18:2(9Z,12Z)) => Cytidine monophosphate + CL(18:1(9Z)/18:2(9Z,12Z)/18:2(9Z,12Z)/18:2(9Z,12Z)); catalysed by Cardiolipin synthase (CMP-forming) (Crls1)

## Linked pathways
Glycolysis via Dihydroxyacetone phosphate

## References
PMID 15057822, PMID 22673903, PMID 15489334, PMID 15632090